Transport, Inner Membrane in Ramlibacter tataouinensis TTB310
Subsystem of EMBL GEMs Ramlibacter tataouinensis TTB310, a genome-scale metabolic model of Ramlibacter tataouinensis TTB310. It holds 143 reactions and 78 genes.
The model file names no subsystems; reactions are grouped by the subsystem or pathway that their identifiers have in BiGG, VMH, KEGG or MetaCyc, so a group may be only a fragment of its pathway.

- 2-dodecanoyl-sn-glycerol 3-phosphate [periplasm] → 2-dodecanoyl-sn-glycerol 3-phosphate [cytosol]. 2-Acyl-sn-glycero-3-phosphatidate (n-C12:0) transporter via facilitated diffusion (periplasm), encoded by WP_013899457.1.
- 2-tetradecanoyl-sn-glycerol 3-phosphate [periplasm] → 2-tetradecanoyl-sn-glycerol 3-phosphate [cytosol]. 2-Acyl-sn-glycero-3-phosphatidate (n-C14:0) transporter via facilitated diffusion (periplasm), encoded by WP_013899457.1.
- 2-tetradec-7-enoyl-sn-glycerol 3-phosphate [periplasm] → 2-tetradec-7-enoyl-sn-glycerol 3-phosphate [cytosol]. 2-Acyl-sn-glycero-3-phosphatidate (n-C14:1) transporter via facilitated diffusion (periplasm), encoded by WP_013899457.1.
- 2-hexadecanoyl-sn-glycerol 3-phosphate [periplasm] → 2-hexadecanoyl-sn-glycerol 3-phosphate [cytosol]. 2-Acyl-sn-glycero-3-phosphatidate (n-C16:0) transporter via facilitated diffusion (periplasm), encoded by WP_013899457.1.
- 2-hexadec-9-enoyl-sn-glycerol 3-phosphate [periplasm] → 2-hexadec-9-enoyl-sn-glycerol 3-phosphate [cytosol]. 2-Acyl-sn-glycero-3-phosphatidate (n-C16:1) transporter via facilitated diffusion (periplasm), encoded by WP_013899457.1.
- 2-octadecanoyl-sn-glycerol 3-phosphate [periplasm] → 2-octadecanoyl-sn-glycerol 3-phosphate [cytosol]. 2-Acyl-sn-glycero-3-phosphatidate (n-C18:0) transporter via facilitated diffusion (periplasm), encoded by WP_013899457.1.
- 2-octadec-11-enoyl-sn-glycerol 3-phosphate [periplasm] → 2-octadec-11-enoyl-sn-glycerol 3-phosphate [cytosol]. 2-Acyl-sn-glycero-3-phosphatidate (n-C18:1) transporter via facilitated diffusion (periplasm), encoded by WP_013899457.1.
- 2-Acyl-sn-glycero-3-phosphoethanolamine (n-C12:0) [periplasm] → 2-Acyl-sn-glycero-3-phosphoethanolamine (n-C12:0) [cytosol]. 2-Acyl-sn-glycero-3-phosphoethanolamine (n-C12:0) transporter via facilitated diffusion (periplasm), encoded by WP_013899457.1.
- 2-Acyl-sn-glycero-3-phosphoethanolamine (n-C14:0) [periplasm] → 2-Acyl-sn-glycero-3-phosphoethanolamine (n-C14:0) [cytosol]. 2-Acyl-sn-glycero-3-phosphoethanolamine (n-C14:0) transporter via facilitated diffusion (periplasm), encoded by WP_013899457.1.
- 2-Acyl-sn-glycero-3-phosphoethanolamine (n-C14:1) [periplasm] → 2-Acyl-sn-glycero-3-phosphoethanolamine (n-C14:1) [cytosol]. 2-Acyl-sn-glycero-3-phosphoethanolamine (n-C14:1) transporter via facilitated diffusion (periplasm), encoded by WP_013899457.1.
- 2-Acyl-sn-glycero-3-phosphoethanolamine (n-C16:0) [periplasm] → 2-Acyl-sn-glycero-3-phosphoethanolamine (n-C16:0) [cytosol]. 2-Acyl-sn-glycero-3-phosphoethanolamine (n-C16:0) transporter via facilitated diffusion (periplasm), encoded by WP_013899457.1.
- 2-Acyl-sn-glycero-3-phosphoethanolamine (n-C16:1) [periplasm] → 2-Acyl-sn-glycero-3-phosphoethanolamine (n-C16:1) [cytosol]. 2-Acyl-sn-glycero-3-phosphoethanolamine (n-C16:1) transporter via facilitated diffusion (periplasm), encoded by WP_013899457.1.
- 2-Acyl-sn-glycero-3-phosphoethanolamine (n-C18:0) [periplasm] → 2-Acyl-sn-glycero-3-phosphoethanolamine (n-C18:0) [cytosol]. 2-Acyl-sn-glycero-3-phosphoethanolamine (n-C18:0) transporter via facilitated diffusion (periplasm), encoded by WP_013899457.1.
- 2-Acyl-sn-glycero-3-phosphoethanolamine (n-C18:1) [periplasm] → 2-Acyl-sn-glycero-3-phosphoethanolamine (n-C18:1) [cytosol]. 2-Acyl-sn-glycero-3-phosphoethanolamine (n-C18:1) transporter via facilitated diffusion (periplasm), encoded by WP_013899457.1.
- 2-Acyl-sn-glycero-3-phosphoglycerol (n-C12:0) [periplasm] → 2-Acyl-sn-glycero-3-phosphoglycerol (n-C12:0) [cytosol]. 2-Acyl-sn-glycero-3-phosphoglycerol (n-C12:0) transporter via facilitated diffusion (periplasm), encoded by WP_013899457.1.
- 2-Acyl-sn-glycero-3-phosphoglycerol (n-C14:0) [periplasm] → 2-Acyl-sn-glycero-3-phosphoglycerol (n-C14:0) [cytosol]. 2-Acyl-sn-glycero-3-phosphoglycerol (n-C14:0) transporter via facilitated diffusion (periplasm), encoded by WP_013899457.1.
- 2-Acyl-sn-glycero-3-phosphoglycerol (n-C14:1) [periplasm] → 2-Acyl-sn-glycero-3-phosphoglycerol (n-C14:1) [cytosol]. 2-Acyl-sn-glycero-3-phosphoglycerol (n-C14:1) transporter via facilitated diffusion (periplasm), encoded by WP_013899457.1.
- 2-Acyl-sn-glycero-3-phosphoglycerol (n-C16:0) [periplasm] → 2-Acyl-sn-glycero-3-phosphoglycerol (n-C16:0) [cytosol]. 2-Acyl-sn-glycero-3-phosphoglycerol (n-C16:0) transporter via facilitated diffusion (periplasm), encoded by WP_013899457.1.
- 2-Acyl-sn-glycero-3-phosphoglycerol (n-C16:1) [periplasm] → 2-Acyl-sn-glycero-3-phosphoglycerol (n-C16:1) [cytosol]. 2-Acyl-sn-glycero-3-phosphoglycerol (n-C16:1) transporter via facilitated diffusion (periplasm), encoded by WP_013899457.1.
- 2-Acyl-sn-glycero-3-phosphoglycerol (n-C18:0) [periplasm] → 2-Acyl-sn-glycero-3-phosphoglycerol (n-C18:0) [cytosol]. 2-Acyl-sn-glycero-3-phosphoglycerol (n-C18:0) transporter via facilitated diffusion (periplasm), encoded by WP_013899457.1.
- 2-Acyl-sn-glycero-3-phosphoglycerol (n-C18:1) [periplasm] → 2-Acyl-sn-glycero-3-phosphoglycerol (n-C18:1) [cytosol]. 2-Acyl-sn-glycero-3-phosphoglycerol (n-C18:1) transporter via facilitated diffusion (periplasm), encoded by WP_013899457.1.
- H+ [periplasm] + 2-Dehydro-D-gluconate [periplasm] → H+ [cytosol] + 2-Dehydro-D-gluconate [cytosol]. 2DHGLCNkt tpp, no gene assigned.
- H+ [periplasm] + 3,4-Dihydroxybenzoate [periplasm] ⇌ H+ [cytosol] + 3,4-Dihydroxybenzoate [cytosol]. 3,4DHBZ1t LPAREN pp RPAREN, no gene assigned.
- H+ [periplasm] + 3-Methylbutanoic acid [periplasm] → H+ [cytosol] + 3-Methylbutanoic acid [cytosol]. H+/Isovalerate symport (periplasm), encoded by WP_013901745.1.
- Sodium [periplasm] + 3-Methylbutanoic acid [periplasm] → Sodium [cytosol] + 3-Methylbutanoic acid [cytosol]. Na+/Isovalerate symport (periplasm), encoded by WP_013901745.1.
- H+ [periplasm] + 3-Oxoadipate [periplasm] ⇌ H+ [cytosol] + 3-Oxoadipate [cytosol]. 3OXOADPt LPAREN pp RPAREN, encoded by WP_013901744.1.
- H+ [periplasm] + 4-Hydroxyphenylacetate [periplasm] → H+ [cytosol] + 4-Hydroxyphenylacetate [cytosol]. 4 hydroxyphenylacetate transport in via proton symport periplasm, encoded by WP_013901578.1 or WP_013902905.1 or WP_041675466.1.
- Acetate [periplasm] + H+ [periplasm] ⇌ Acetate [cytosol] + H+ [cytosol]. Acetate reversible transport via proton symport (periplasm), encoded by WP_013901745.1.
- Acetate [periplasm] + Sodium [periplasm] ⇌ Acetate [cytosol] + Sodium [cytosol]. Na+/Acetate symport (periplasm), encoded by WP_013901745.1.
- ATP [cytosol] + H2O [cytosol] + D-Alanyl-D-alanine [periplasm] → ADP [cytosol] + D-Alanyl-D-alanine [cytosol] + H+ [cytosol] + Phosphate [cytosol]. D-alanyl-D-alanine (DalaDala) transport via ABC system (periplasm), encoded by (WP_013901277.1 and WP_013902864.1 and WP_013902865.1 and WP_013902866.1 and WP_013902870.1) or (WP_013902681.1 and WP_013902864.1 and WP_013902865.1 and WP_013902866.1 and WP_013902869.1) or (WP_013902864.1 and WP_013902865.1 and WP_013902866.1 and WP_013902869.1 and WP_013902870.1).
- Arsenite [cytosol] + Sodium [periplasm] → Sodium [cytosol] + Arsenite [periplasm]. Arsenite transporter via sodium antiport (periplasm), no gene assigned.
- H+ [periplasm] + Arsenate [periplasm] ⇌ Arsenate [cytosol] + H+ [cytosol]. Arsenate reversible transport via symport (periplasm), encoded by WP_013900524.1.
- ATP [cytosol] + H2O [cytosol] + L-Aspartate [periplasm] → ADP [cytosol] + L-Aspartate [cytosol] + H+ [cytosol] + Phosphate [cytosol]. L-aspartate transport via ABC system (periplasm) (EC 3.6.3.21), encoded by WP_013899842.1 and WP_013900256.1 and WP_013900257.1 and WP_013900258.1.
- H+ [periplasm] + Butanol [periplasm] ⇌ H+ [cytosol] + Butanol [cytosol]. Butanol transport via proton symport (periplasm), no gene assigned.
- Butyrate (n-C4:0) [periplasm] + H+ [periplasm] ⇌ Butyrate (n-C4:0) [cytosol] + H+ [cytosol]. Butyrate transport via proton symport, reversible (periplasm), encoded by WP_013901745.1.
- Butyrate (n-C4:0) [periplasm] + Sodium [periplasm] → Butyrate (n-C4:0) [cytosol] + Sodium [cytosol]. Butyrate transport via sodium symport (periplasm), encoded by WP_013901745.1.
- ATP [cytosol] + H2O [cytosol] + Calcium [periplasm] → ADP [cytosol] + Calcium [cytosol] + H+ [cytosol] + Phosphate [cytosol]. Calcium transport via ABC system (periplasm) (EC 3.6.3.8), no gene assigned.
- ATP [cytosol] + H2O [cytosol] + Cys-Gly [periplasm] → ADP [cytosol] + Cys-Gly [cytosol] + H+ [cytosol] + Phosphate [cytosol]. L-Cysteinylglycine (Cys-Gly) transport via ABC system (periplasm), encoded by (WP_013901277.1 and WP_013902864.1 and WP_013902865.1 and WP_013902866.1 and WP_013902870.1) or (WP_013902681.1 and WP_013902864.1 and WP_013902865.1 and WP_013902866.1 and WP_013902869.1) or (WP_013902864.1 and WP_013902865.1 and WP_013902866.1 and WP_013902869.1 and WP_013902870.1).
- CO2 [periplasm] ⇌ CO2 [cytosol]. CO2 transporter via diffusion (periplasm), spontaneous (no gene).
- L-Carnitine [periplasm] + H+ [periplasm] ⇌ L-Carnitine [cytosol] + H+ [cytosol]. L-carnitine outward transport (H+ antiport), encoded by WP_041675010.1.
- D-Alanine [periplasm] + H+ [periplasm] → D-Alanine [cytosol] + H+ [cytosol]. D-alanine transport in via proton symport (periplasm), no gene assigned.
- H+ [periplasm] + D Arabinose [cytosol] → H+ [cytosol] + D Arabinose [periplasm]. D-arabinose transport via proton antiport (periplasm), encoded by WP_013899826.1.
- Ethanol [periplasm] ⇌ Ethanol [cytosol]. Ethanol reversible transport via diffusion (periplasm), spontaneous (no gene).
- GTP [cytosol] + H2O [cytosol] + Fe2+ [periplasm] → Fe2+ [cytosol] + GDP [cytosol] + H+ [cytosol] + Phosphate [cytosol]. Iron (II) transport via ABC system (GTP) (periplasm), encoded by WP_013902174.1.
- GTP [cytosol] + H2O [cytosol] + Fe3+ [periplasm] → Fe3+ [cytosol] + GDP [cytosol] + H+ [cytosol] + Phosphate [cytosol]. Iron (III) transport via ABC system (GTP) (periplasm), encoded by WP_013902174.1.
- ATP [cytosol] + Enterochelin [cytosol] + H2O [cytosol] → ADP [cytosol] + H+ [cytosol] + Phosphate [cytosol] + Enterochelin [periplasm]. Enterochelin transport2 via ABC system periplasm, no gene assigned.
- Ferulate [periplasm] ⇌ Ferulate [cytosol]. Ferulate transport via diffusion   periplasm, no gene assigned.
- Formamide [cytosol] ⇌ Formamide [periplasm]. Formamide transport, no gene assigned.
- ATP [cytosol] + H2O [cytosol] + Sn-Glycero-3-phosphocholine [periplasm] → ADP [cytosol] + Sn-Glycero-3-phosphocholine [cytosol] + H+ [cytosol] + Phosphate [cytosol]. Sn-glycerol-3-phosphocholine transport via ABC system (periplasm), encoded by (WP_013899756.1 and WP_013902468.1 and WP_013902469.1 and WP_013902470.1) or (WP_013902468.1 and WP_013902469.1 and WP_013902470.1 and WP_013902471.1).
- ATP [cytosol] + H2O [cytosol] + Sn-Glycero-3-phosphoethanolamine [periplasm] → ADP [cytosol] + Sn-Glycero-3-phosphoethanolamine [cytosol] + H+ [cytosol] + Phosphate [cytosol]. Sn-glycerol-3-phosphoethanolamine transport via ABC system (periplasm), encoded by (WP_013899756.1 and WP_013902468.1 and WP_013902469.1 and WP_013902470.1) or (WP_013902468.1 and WP_013902469.1 and WP_013902470.1 and WP_013902471.1).
- ATP [cytosol] + H2O [cytosol] + Glycerophosphoglycerol [periplasm] → ADP [cytosol] + Glycerophosphoglycerol [cytosol] + H+ [cytosol] + Phosphate [cytosol]. Sn-glycerol-3-phosphoglycerol transport via ABC system (periplasm), encoded by (WP_013899756.1 and WP_013902468.1 and WP_013902469.1 and WP_013902470.1) or (WP_013902468.1 and WP_013902469.1 and WP_013902470.1 and WP_013902471.1).
- ATP [cytosol] + H2O [cytosol] + Sn-Glycero-3-phospho-1-inositol [periplasm] → ADP [cytosol] + Sn-Glycero-3-phospho-1-inositol [cytosol] + H+ [cytosol] + Phosphate [cytosol]. Sn-glycerol-3-phosphoethanolamine transport via ABC system (periplasm), encoded by (WP_013899756.1 and WP_013902468.1 and WP_013902469.1 and WP_013902470.1) or (WP_013902468.1 and WP_013902469.1 and WP_013902470.1 and WP_013902471.1).
- ATP [cytosol] + H2O [cytosol] + Glycerophosphoserine [periplasm] → ADP [cytosol] + Glycerophosphoserine [cytosol] + H+ [cytosol] + Phosphate [cytosol]. Sn-glycerol-3-phosphoserine transport via ABC system (periplasm), encoded by (WP_013899756.1 and WP_013902468.1 and WP_013902469.1 and WP_013902470.1) or (WP_013902468.1 and WP_013902469.1 and WP_013902470.1 and WP_013902471.1).
- L-Galactonate [periplasm] + H+ [periplasm] → L-Galactonate [cytosol] + H+ [cytosol]. L-galactonate transport via proton symport (periplasm), encoded by WP_041675466.1.
- D-Glucuronate [periplasm] + H+ [periplasm] ⇌ D-Glucuronate [cytosol] + H+ [cytosol]. D-glucuronate transport via proton symport, reversible (periplasm), no gene assigned.
- ATP [cytosol] + H2O [cytosol] + L-Glutamine [periplasm] → ADP [cytosol] + L-Glutamine [cytosol] + H+ [cytosol] + Phosphate [cytosol]. L-glutamine transport via ABC system (periplasm) (EC 3.6.3.21), encoded by WP_013900072.1 and WP_013900073.1 and WP_013900074.1 and WP_013900075.1 and WP_081466331.1.
- ATP [cytosol] + H2O [cytosol] + L-Glutamate [periplasm] → ADP [cytosol] + L-Glutamate [cytosol] + H+ [cytosol] + Phosphate [cytosol]. L-glutamate transport via ABC system (periplasm) (EC 3.6.3.21), encoded by WP_013899842.1 and WP_013900256.1 and WP_013900257.1 and WP_013900258.1.
- ATP [cytosol] + H2O [cytosol] + Glycerol 2-phosphate [periplasm] → ADP [cytosol] + Glycerol 2-phosphate [cytosol] + H+ [cytosol] + Phosphate [cytosol]. Sn-Glycerol 2-phosphate transport via ABC system (periplasm), encoded by (WP_013899756.1 and WP_013902468.1 and WP_013902469.1 and WP_013902470.1) or (WP_013902468.1 and WP_013902469.1 and WP_013902470.1 and WP_013902471.1).
- ATP [cytosol] + H2O [cytosol] + Glycerol 3-phosphate [periplasm] → ADP [cytosol] + Glycerol 3-phosphate [cytosol] + H+ [cytosol] + Phosphate [cytosol]. Sn-Glycerol 3-phosphate transport via ABC system (periplasm) (EC 3.6.3.20), encoded by (WP_013899756.1 and WP_013902468.1 and WP_013902469.1 and WP_013902470.1) or (WP_013902468.1 and WP_013902469.1 and WP_013902470.1 and WP_013902471.1).
- Glycerol [cytosol] ⇌ Glycerol [periplasm]. Glycerol transport via channel (periplasm), spontaneous (no gene).
- ATP [cytosol] + H2O [cytosol] + Reduced glutathione [periplasm] → ADP [cytosol] + Reduced glutathione [cytosol] + H+ [cytosol] + Phosphate [cytosol]. Reduced glutathione via ABC system (periplasm), encoded by WP_013901279.1 and WP_013902677.1 and WP_013902678.1 and WP_013902681.1.
- Guanine [periplasm] ⇌ Guanine [cytosol]. Guanine transport via diffusion (periplasm), no gene assigned.
- H2O [periplasm] ⇌ H2O [cytosol]. H2O transport via diffusion (periplasm), spontaneous (no gene).
- H2 [periplasm] ⇌ H2 [cytosol]. Hydrogen transport diffusion (periplasm), spontaneous (no gene).
- ATP [cytosol] + H2O [cytosol] + L-Histidine [periplasm] → ADP [cytosol] + H+ [cytosol] + L-Histidine [cytosol] + Phosphate [cytosol]. L-histidine transport via ABC system (periplasm) (EC 3.6.3.21), encoded by WP_013900072.1 and WP_013900073.1 and WP_013900074.1 and WP_013900075.1 and WP_081466331.1.
- H+ [periplasm] + L-Histidine [periplasm] ⇌ H+ [cytosol] + L-Histidine [cytosol]. L-histidine reversible transport via proton symport (periplasm), no gene assigned.
- ATP [cytosol] + H2O [cytosol] + L-Isoleucine [periplasm] → ADP [cytosol] + H+ [cytosol] + L-Isoleucine [cytosol] + Phosphate [cytosol]. L-isoleucine transport via ABC system (periplasm), encoded by (WP_013899984.1 and WP_013901172.1 and WP_013902502.1 and WP_013902503.1 and WP_049871268.1) or (WP_013902500.1 and WP_013902501.1 and WP_013902502.1 and WP_013902503.1 and WP_049871268.1).
- ATP [cytosol] + H2O [cytosol] + KDO(2)-lipid IV(A) [cytosol] → ADP [cytosol] + H+ [cytosol] + Phosphate [cytosol] + KDO(2)-lipid IV(A) [periplasm]. KDO(2)-lipid IV A transport via ABC system (periplasm), encoded by WP_013901437.1 or WP_013901959.1.
- ATP [cytosol] + H2O [cytosol] + L-Leucine [periplasm] → ADP [cytosol] + H+ [cytosol] + L-Leucine [cytosol] + Phosphate [cytosol]. L-leucine transport via ABC system (periplasm), encoded by (WP_013900541.1 and WP_013902501.1 and WP_013902502.1 and WP_013902503.1) or (WP_013899984.1 and WP_013901172.1 and WP_013902502.1 and WP_013902503.1 and WP_049871268.1) or (WP_013900072.1 and WP_013900073.1 and WP_013900074.1 and WP_013900075.1 and WP_081466331.1) or (WP_013900075.1 and WP_013900541.1 and WP_013902501.1 and WP_013902503.1 and WP_049871268.1) or (WP_013901172.1 and WP_013902501.1 and WP_013902502.1 and WP_013902503.1 and WP_049871268.1) or (WP_013901172.1 and WP_013902501.1 and WP_013902502.1 and WP_041675116.1 and WP_049871268.1) or (WP_013902500.1 and WP_013902501.1 and WP_013902502.1 and WP_013902503.1 and WP_049871268.1).
- L-Lysine [cytosol] + H+ [periplasm] → H+ [cytosol] + L-Lysine [periplasm]. L-lysine transport out via proton antiport (cytoplasm to periplasm), encoded by WP_013899572.1 or WP_013902926.1.
- Methanol [periplasm] ⇌ Methanol [cytosol]. Methanol reversible transport via diffusion (periplasm), spontaneous (no gene).
- ATP [cytosol] + H2O [cytosol] + Nitrate [periplasm] → ADP [cytosol] + H+ [cytosol] + Nitrate [cytosol] + Phosphate [cytosol]. Nitrate transport via ABC system (periplasm) (EC 3.6.3.26), encoded by WP_013901992.1 and WP_041675583.1.
- Formate [cytosol] + Oxalate [periplasm] ⇌ Oxalate [cytosol] + Formate [periplasm]. Oxalate:Formate antiporter (periplasm), no gene assigned.
- ATP [cytosol] + H2O [cytosol] + 1,2-didodecanoyl-sn-glycerol 3-phosphate [cytosol] → ADP [cytosol] + H+ [cytosol] + Phosphate [cytosol] + 1,2-didodecanoyl-sn-glycerol 3-phosphate [periplasm]. Phosphatidate transport via ABC system (n-C12:0, periplasm), encoded by WP_013901437.1 or WP_013901959.1.
- ATP [cytosol] + H2O [cytosol] + 1,2-ditetradecanoyl-sn-glycerol 3-phosphate [cytosol] → ADP [cytosol] + H+ [cytosol] + Phosphate [cytosol] + 1,2-ditetradecanoyl-sn-glycerol 3-phosphate [periplasm]. Phosphatidate transport via ABC system (n-C14:0, periplasm), encoded by WP_013901437.1 or WP_013901959.1.
- ATP [cytosol] + H2O [cytosol] + 1,2-ditetradec-7-enoyl-sn-glycerol 3-phosphate [cytosol] → ADP [cytosol] + H+ [cytosol] + Phosphate [cytosol] + 1,2-ditetradec-7-enoyl-sn-glycerol 3-phosphate [periplasm]. Phosphatidate transport via ABC system (n-C14:1, periplasm), encoded by WP_013901437.1 or WP_013901959.1.
- ATP [cytosol] + H2O [cytosol] + 1,2-dihexadecanoyl-sn-glycerol 3-phosphate [cytosol] → ADP [cytosol] + H+ [cytosol] + Phosphate [cytosol] + 1,2-dihexadecanoyl-sn-glycerol 3-phosphate [periplasm]. Phosphatidate transport via ABC system (n-C16:0, periplasm), encoded by WP_013901437.1 or WP_013901959.1.
- ATP [cytosol] + H2O [cytosol] + 1,2-dihexadec-9-enoyl-sn-glycerol 3-phosphate [cytosol] → ADP [cytosol] + H+ [cytosol] + Phosphate [cytosol] + 1,2-dihexadec-9-enoyl-sn-glycerol 3-phosphate [periplasm]. Phosphatidate transport via ABC system (n-C16:1, periplasm), encoded by WP_013901437.1 or WP_013901959.1.
- ATP [cytosol] + H2O [cytosol] + 1,2-dioctadecanoyl-sn-glycerol 3-phosphate [cytosol] → ADP [cytosol] + H+ [cytosol] + Phosphate [cytosol] + 1,2-dioctadecanoyl-sn-glycerol 3-phosphate [periplasm]. Phosphatidate transport via ABC system (n-C18:0, periplasm), encoded by WP_013901437.1 or WP_013901959.1.
- ATP [cytosol] + H2O [cytosol] + 1,2-dioctadec-11-enoyl-sn-glycerol 3-phosphate [cytosol] → ADP [cytosol] + H+ [cytosol] + Phosphate [cytosol] + 1,2-dioctadec-11-enoyl-sn-glycerol 3-phosphate [periplasm]. Phosphatidate transport via ABC system (n-C18:1, periplasm), encoded by WP_013901437.1 or WP_013901959.1.
- Sodium [periplasm] + Phenylacetic acid [periplasm] ⇌ Sodium [cytosol] + Phenylacetic acid [cytosol]. Phenylacetic acid transport via sodium symport MSF, no gene assigned.
- ATP [cytosol] + H2O [cytosol] + Phosphatidylethanolamine (didodecanoyl, n-C12:0) [cytosol] → ADP [cytosol] + H+ [cytosol] + Phosphate [cytosol] + Phosphatidylethanolamine (didodecanoyl, n-C12:0) [periplasm]. Phosphatidylethanolamine transport via ABC system (n-C12:0, periplasm), encoded by WP_013901437.1 or WP_013901959.1.
- ATP [cytosol] + H2O [cytosol] + Phosphatidylethanolamine (ditetradecanoyl, n-C14:0) [cytosol] → ADP [cytosol] + H+ [cytosol] + Phosphate [cytosol] + Phosphatidylethanolamine (ditetradecanoyl, n-C14:0) [periplasm]. Phosphatidylethanolamine transport via ABC system (n-C14:0, periplasm), encoded by WP_013901437.1 or WP_013901959.1.
- ATP [cytosol] + H2O [cytosol] + Phosphatidylethanolamine (ditetradec-7-enoyl, n-C14:1) [cytosol] → ADP [cytosol] + H+ [cytosol] + Phosphate [cytosol] + Phosphatidylethanolamine (ditetradec-7-enoyl, n-C14:1) [periplasm]. Phosphatidylethanolamine transport via ABC system (n-C14:1, periplasm), encoded by WP_013901437.1 or WP_013901959.1.
- ATP [cytosol] + H2O [cytosol] + Phosphatidylethanolamine (dihexadecanoyl, n-C16:0) [cytosol] → ADP [cytosol] + H+ [cytosol] + Phosphate [cytosol] + Phosphatidylethanolamine (dihexadecanoyl, n-C16:0) [periplasm]. Phosphatidylethanolamine transport via ABC system (n-C16:0, periplasm), encoded by WP_013901437.1 or WP_013901959.1.
- ATP [cytosol] + H2O [cytosol] + Phosphatidylethanolamine (dihexadec-9enoyl, n-C16:1) [cytosol] → ADP [cytosol] + H+ [cytosol] + Phosphate [cytosol] + Phosphatidylethanolamine (dihexadec-9enoyl, n-C16:1) [periplasm]. Phosphatidylethanolamine transport via ABC system (n-C16:1, periplasm), encoded by WP_013901437.1 or WP_013901959.1.
- ATP [cytosol] + H2O [cytosol] + Phosphatidylethanolamine (dioctadecanoyl, n-C18:0) [cytosol] → ADP [cytosol] + H+ [cytosol] + Phosphate [cytosol] + Phosphatidylethanolamine (dioctadecanoyl, n-C18:0) [periplasm]. Phosphatidylethanolamine transport via ABC system (n-C18:0, periplasm), encoded by WP_013901437.1 or WP_013901959.1.
- ATP [cytosol] + H2O [cytosol] + Phosphatidylethanolamine (dioctadec-11-enoyl, n-C18:1) [cytosol] → ADP [cytosol] + H+ [cytosol] + Phosphate [cytosol] + Phosphatidylethanolamine (dioctadec-11-enoyl, n-C18:1) [periplasm]. Phosphatidylethanolamine transport via ABC system (n-C18:1, periplasm), encoded by WP_013901437.1 or WP_013901959.1.
- ATP [cytosol] + H2O [cytosol] + Phosphatidylglycerol (didodecanoyl, n-C12:0) [cytosol] → ADP [cytosol] + H+ [cytosol] + Phosphate [cytosol] + Phosphatidylglycerol (didodecanoyl, n-C12:0) [periplasm]. Phosphatidylglycerol transport via ABC system (n-C12:0, periplasm), encoded by WP_013901437.1 or WP_013901959.1.
- ATP [cytosol] + H2O [cytosol] + Phosphatidylglycerol (ditetradecanoyl, n-C14:0) [cytosol] → ADP [cytosol] + H+ [cytosol] + Phosphate [cytosol] + Phosphatidylglycerol (ditetradecanoyl, n-C14:0) [periplasm]. Phosphatidylglycerol transport via ABC system (n-C14:0, periplasm), encoded by WP_013901437.1 or WP_013901959.1.
- ATP [cytosol] + H2O [cytosol] + Phosphatidylglycerol (ditetradec-7-enoyl, n-C14:1) [cytosol] → ADP [cytosol] + H+ [cytosol] + Phosphate [cytosol] + Phosphatidylglycerol (ditetradec-7-enoyl, n-C14:1) [periplasm]. Phosphatidylglycerol transport via ABC system (n-C14:1, periplasm), encoded by WP_013901437.1 or WP_013901959.1.
- ATP [cytosol] + H2O [cytosol] + Phosphatidylglycerol (dihexadecanoyl, n-C16:0) [cytosol] → ADP [cytosol] + H+ [cytosol] + Phosphate [cytosol] + Phosphatidylglycerol (dihexadecanoyl, n-C16:0) [periplasm]. Phosphatidylglycerol transport via ABC system (n-C16:0, periplasm), encoded by WP_013901437.1 or WP_013901959.1.
- ATP [cytosol] + H2O [cytosol] + Phosphatidylglycerol (dihexadec-9-enoyl, n-C16:1) [cytosol] → ADP [cytosol] + H+ [cytosol] + Phosphate [cytosol] + Phosphatidylglycerol (dihexadec-9-enoyl, n-C16:1) [periplasm]. Phosphatidylglycerol transport via ABC system (n-C16:1, periplasm), encoded by WP_013901437.1 or WP_013901959.1.
- ATP [cytosol] + H2O [cytosol] + Phosphatidylglycerol (dioctadecanoyl, n-C18:0) [cytosol] → ADP [cytosol] + H+ [cytosol] + Phosphate [cytosol] + Phosphatidylglycerol (dioctadecanoyl, n-C18:0) [periplasm]. Phosphatidylglycerol transport via ABC system (n-C18:0, periplasm), encoded by WP_013901437.1 or WP_013901959.1.
- ATP [cytosol] + H2O [cytosol] + Phosphatidylglycerol (dioctadec-11-enoyl, n-C18:1) [cytosol] → ADP [cytosol] + H+ [cytosol] + Phosphate [cytosol] + Phosphatidylglycerol (dioctadec-11-enoyl, n-C18:1) [periplasm]. Phosphatidylglycerol transport via ABC system (n-C18:1, periplasm), encoded by WP_013901437.1 or WP_013901959.1.
- ATP [cytosol] + H2O [cytosol] + Phosphatidylglycerophosphate (didodecanoyl, n-C12:0) [cytosol] → ADP [cytosol] + H+ [cytosol] + Phosphate [cytosol] + Phosphatidylglycerophosphate (didodecanoyl, n-C12:0) [periplasm]. Phosphatidylglycerophosphate transport via ABC system (n-C12:0, periplasm), encoded by WP_013901437.1 or WP_013901959.1.
- ATP [cytosol] + H2O [cytosol] + Phosphatidylglycerophosphate (ditetradecanoyl, n-C14:0) [cytosol] → ADP [cytosol] + H+ [cytosol] + Phosphate [cytosol] + Phosphatidylglycerophosphate (ditetradecanoyl, n-C14:0) [periplasm]. Phosphatidylglycerophosphate transport via ABC system (n-C14:0, periplasm), encoded by WP_013901437.1 or WP_013901959.1.
- ATP [cytosol] + H2O [cytosol] + Phosphatidylglycerophosphate (ditetradec-7-enoyl, n-C14:1) [cytosol] → ADP [cytosol] + H+ [cytosol] + Phosphate [cytosol] + Phosphatidylglycerophosphate (ditetradec-7-enoyl, n-C14:1) [periplasm]. Phosphatidylglycerophosphate transport via ABC system (n-C14:1, periplasm), encoded by WP_013901437.1 or WP_013901959.1.
- ATP [cytosol] + H2O [cytosol] + Phosphatidylglycerophosphate (dihexadecanoyl, n-C16:0) [cytosol] → ADP [cytosol] + H+ [cytosol] + Phosphate [cytosol] + Phosphatidylglycerophosphate (dihexadecanoyl, n-C16:0) [periplasm]. Phosphatidylglycerophosphate transport via ABC system (n-C16:0, periplasm), encoded by WP_013901437.1 or WP_013901959.1.
- ATP [cytosol] + H2O [cytosol] + Phosphatidylglycerophosphate (dihexadec-9-enoyl, n-C16:1) [cytosol] → ADP [cytosol] + H+ [cytosol] + Phosphate [cytosol] + Phosphatidylglycerophosphate (dihexadec-9-enoyl, n-C16:1) [periplasm]. Phosphatidylglycerophosphate transport via ABC system (n-C16:1, periplasm), encoded by WP_013901437.1 or WP_013901959.1.
- ATP [cytosol] + H2O [cytosol] + Phosphatidylglycerophosphate (dioctadecanoyl, n-C18:0) [cytosol] → ADP [cytosol] + H+ [cytosol] + Phosphate [cytosol] + Phosphatidylglycerophosphate (dioctadecanoyl, n-C18:0) [periplasm]. Phosphatidylglycerophosphate transport via ABC system (n-C18:0, periplasm), encoded by WP_013901437.1 or WP_013901959.1.
- ATP [cytosol] + H2O [cytosol] + Phosphatidylglycerophosphate (dioctadec-11-enoyl, n-C18:1) [cytosol] → ADP [cytosol] + H+ [cytosol] + Phosphate [cytosol] + Phosphatidylglycerophosphate (dioctadec-11-enoyl, n-C18:1) [periplasm]. Phosphatidylglycerophosphate transport via ABC system (n-C18:1, periplasm), encoded by WP_013901437.1 or WP_013901959.1.
- H+ [periplasm] + L-Phenylalanine [periplasm] ⇌ H+ [cytosol] + L-Phenylalanine [cytosol]. L-phenylalanine reversible transport via proton symport (periplasm), encoded by WP_041674908.1.
- 3 Sodium [periplasm] + Phosphate [periplasm] → 3 Sodium [cytosol] + Phosphate [cytosol]. Phosphate transport in via three Na+ symporter (periplasm), encoded by WP_013902523.1.
- H2O [cytosol] + Diphosphate [cytosol] → 2 Phosphate [cytosol] + H+ [periplasm]. Inorganic diphosphatase (one proton translocation) (periplasm) (EC 3.6.1.1), encoded by WP_013901636.1.
- H+ [periplasm] + Propionate (n-C3:0) [periplasm] → H+ [cytosol] + Propionate (n-C3:0) [cytosol]. H+/Propionate symporter (periplasm), encoded by WP_013901745.1.
- Sodium [periplasm] + Propionate (n-C3:0) [periplasm] → Sodium [cytosol] + Propionate (n-C3:0) [cytosol]. Na+/Propionate symporter (periplasm), encoded by WP_013901745.1.
- H+ [periplasm] + Phenylpropanoate [periplasm] ⇌ H+ [cytosol] + Phenylpropanoate [cytosol]. 3-phenylpropionate transport via proton symport, reversible (periplasm), encoded by WP_013900783.1.
- ATP [cytosol] + H2O [cytosol] + L-Proline [periplasm] → ADP [cytosol] + H+ [cytosol] + Phosphate [cytosol] + L-Proline [cytosol]. L-proline transport via ABC system (periplasm), encoded by WP_013900072.1 and WP_013900073.1 and WP_013900074.1 and WP_013900075.1 and WP_081466331.1.
- H+ [periplasm] + L-Proline [periplasm] ⇌ H+ [cytosol] + L-Proline [cytosol]. L-proline reversible transport via proton symport (periplasm), encoded by WP_041675010.1.
- ATP [cytosol] + H2O [cytosol] + L-Prolinylglycine [periplasm] → ADP [cytosol] + H+ [cytosol] + Phosphate [cytosol] + L-Prolinylglycine [cytosol]. L-Prolinylglycine (Pro-Gly) transport via ABC system (periplasm), encoded by (WP_013901277.1 and WP_013902864.1 and WP_013902865.1 and WP_013902866.1 and WP_013902870.1) or (WP_013902681.1 and WP_013902864.1 and WP_013902865.1 and WP_013902866.1 and WP_013902869.1) or (WP_013902864.1 and WP_013902865.1 and WP_013902866.1 and WP_013902869.1 and WP_013902870.1).
- Sodium [periplasm] + L-Proline [periplasm] → Sodium [cytosol] + L-Proline [cytosol]. Na+/Proline-L symporter (periplasm), encoded by WP_013902460.1.
- ATP [cytosol] + H2O [cytosol] + Putrescine [periplasm] → ADP [cytosol] + H+ [cytosol] + Phosphate [cytosol] + Putrescine [cytosol]. Putrescine transport via ABC system (periplasm) (EC 3.6.3.31), encoded by WP_013900911.1.
- H+ [periplasm] + Pyruvate [periplasm] ⇌ H+ [cytosol] + Pyruvate [cytosol]. Pyruvate reversible transport via proton symport (periplasm), encoded by WP_013901745.1.
- Sodium [periplasm] + Pyruvate [periplasm] → Sodium [cytosol] + Pyruvate [cytosol]. Pyruvate transport via sodium symport, encoded by WP_013901745.1.
- ATP [cytosol] + H2O [cytosol] + D-Ribose [periplasm] → ADP [cytosol] + H+ [cytosol] + Phosphate [cytosol] + D-Ribose [cytosol]. D-ribose transport via ABC system (periplasm) (EC 3.6.3.17), encoded by WP_013902580.1 or (WP_013901089.1 and WP_013901091.1 and WP_041675239.1).
- ATP [cytosol] + H2O [cytosol] + Salmochelin-S4 [cytosol] → ADP [cytosol] + H+ [cytosol] + Phosphate [cytosol] + Salmochelin-S4 [periplasm]. Salmochelin S4 transport via ABC system periplasm, no gene assigned.
- H+ [periplasm] + L-Serine [periplasm] ⇌ H+ [cytosol] + L-Serine [cytosol]. L-serine reversible transport via proton symport (periplasm), no gene assigned.
- ATP [cytosol] + H2O [cytosol] + Sulfite [periplasm] → ADP [cytosol] + H+ [cytosol] + Phosphate [cytosol] + Sulfite [cytosol]. Sulfite transport via ABC system (periplasm), encoded by WP_013901373.1 and WP_013901374.1 and WP_013901375.1 and WP_013901587.1.
- ATP [cytosol] + H2O [cytosol] + L-Threonine [periplasm] → ADP [cytosol] + H+ [cytosol] + Phosphate [cytosol] + L-Threonine [cytosol]. L-threonine transport via ABC system (periplasm), encoded by WP_013902500.1 and WP_013902501.1 and WP_013902502.1 and WP_013902503.1 and WP_049871268.1.
- H+ [periplasm] + L-Tyrosine [periplasm] ⇌ H+ [cytosol] + L-Tyrosine [cytosol]. L-tyrosine reversible transport via proton symport (periplasm), encoded by WP_041674908.1.
- H+ [periplasm] + 4-Hydroxybenzoate [periplasm] ⇌ 4-Hydroxybenzoate [cytosol] + H+ [cytosol]. UHBZ1t LPAREN pp RPAREN, no gene assigned.
- H+ [periplasm] + Uracil [periplasm] → H+ [cytosol] + Uracil [cytosol]. Uracil transport in via proton symport (periplasm), encoded by WP_049871184.1.
- Urea [periplasm] ⇌ Urea [cytosol]. Urea transport via facilitate diffusion (periplasm), no gene assigned.
- ATP [cytosol] + H2O [cytosol] + L-Valine [periplasm] → ADP [cytosol] + H+ [cytosol] + Phosphate [cytosol] + L-Valine [cytosol]. L-valine transport via ABC system (periplasm), encoded by (WP_013899984.1 and WP_013901172.1 and WP_013902502.1 and WP_013902503.1 and WP_049871268.1) or (WP_013902500.1 and WP_013902501.1 and WP_013902502.1 and WP_013902503.1 and WP_049871268.1).
- H+ [periplasm] + Vanillin [periplasm] ⇌ H+ [cytosol] + Vanillin [cytosol]. Vanillinproton symport transport, no gene assigned.
- H+ [periplasm] + L-Xylulose [periplasm] → H+ [cytosol] + L-Xylulose [cytosol]. L-xylulose transport in via proton symport (periplasm), encoded by WP_013900469.1 and WP_013900470.1 and WP_013900795.1.
- L-Arabinose [periplasm] + H+ [periplasm] ⇌ L-Arabinose [cytosol] + H+ [cytosol]. L-arabinose transport via proton symport (periplasm), no gene assigned.
- L-Arabinose [cytosol] + H+ [periplasm] → H+ [cytosol] + L-Arabinose [periplasm]. L-arabinose transport via proton antiport (periplasm), encoded by WP_013900496.1.
- Agmatine [cytosol] + L-Arginine [periplasm] ⇌ L-Arginine [cytosol] + Agmatine [periplasm]. Arginine/agmatine antiport (periplasm), no gene assigned.
- L-Arginine [cytosol] + H+ [periplasm] → H+ [cytosol] + L-Arginine [periplasm]. L-arginine transport out via proton antiport (cytoplasm to periplasm), encoded by WP_013899572.1.
- D-Carnitine [periplasm] + H+ [periplasm] ⇌ D-Carnitine [cytosol] + H+ [cytosol]. D-carnitine outward transport (H+ antiport), encoded by WP_041675010.1.
- D-Carnitine [cytosol] + L-Carnitine [periplasm] → L-Carnitine [cytosol] + D-Carnitine [periplasm]. L-carnitine/D-carnitine antiporter (periplasm), no gene assigned.
- ATP [cytosol] + H2O [cytosol] + Chromate [periplasm] → ADP [cytosol] + H+ [cytosol] + Phosphate [cytosol] + Chromate [cytosol]. Chromate transport via ABC system (periplasm), encoded by WP_013901373.1 and WP_013901374.1 and WP_013901375.1 and WP_013901587.1.
- H+ [periplasm] + Chromate [cytosol] → H+ [cytosol] + Chromate [periplasm]. Chromate transport out via proton antiport (cytoplasm to periplasm), encoded by WP_013903147.1 and WP_041675296.1.
- ATP [cytosol] + H2O [cytosol] + L-Cysteine [periplasm] → ADP [cytosol] + L-Cysteine [cytosol] + H+ [cytosol] + Phosphate [cytosol]. L-cysteine uptake via ABC system (periplasm) (EC 3.6.3.21), encoded by WP_013899828.1 and WP_013899829.1 and WP_013901585.1.
- L-Cysteine [cytosol] → L-Cysteine [periplasm]. L-cysteine export via facilitated transport, encoded by WP_013899494.1 or WP_013899850.1.
- H+ [cytosol] + Indole [cytosol] → H+ [periplasm] + Indole [periplasm]. Indole transport via proton symport, irreversible (periplasm), encoded by WP_041675141.1 or (WP_013902856.1 and WP_041675141.1) or (WP_013900419.1 and WP_013902856.1 and WP_041675141.1).
- H+ [periplasm] + Indole [periplasm] ⇌ H+ [cytosol] + Indole [cytosol]. Indole transport via proton symport, reversible (periplasm), no gene assigned.
- Lactose [cytosol] + H+ [periplasm] → H+ [cytosol] + Lactose [periplasm]. Lactose transport via proton aniport (periplasm), encoded by WP_013900496.1.
- H+ [periplasm] + Lactose [periplasm] ⇌ H+ [cytosol] + Lactose [cytosol]. Lactose transport via proton symport (periplasm), no gene assigned.
- H+ [periplasm] + Melibiose [periplasm] → H+ [cytosol] + Melibiose [cytosol]. Melibiose transport in via symport (periplasm), no gene assigned.
- Melibiose [cytosol] + H+ [periplasm] → H+ [cytosol] + Melibiose [periplasm]. Melibiose transport in via antiport (periplasm), encoded by WP_013900496.1.